Pathway: Taurine and hypotaurine metabolism - Shewanella sp. MTB7
KEGG pathway shem00430
Organism: Shewanella sp. MTB7 (Prokaryotes > Bacteria > other Gammaproteobacteria > Shewanella)
Genes are placed on KEGG's reference pathway by orthology. The organism may not use every step.
Only part of this genome's gene assignments is listed here.
Class: Metabolism > Metabolism of other amino acids

Phosphate acetyltransferase-acetate kinase pathway, acetyl-CoA => acetate (module M00579, complete in this genome):
Step 1: Acetyl-CoA <=> Acetyl phosphate. Acetyl-CoA + Orthophosphate <=> CoA + Acetyl phosphate (R00230, EC 2.3.1.8). Catalysed by phosphate acetyltransferase: pta (HWQ47_17615); phosphate acetyltransferase: pta (HWQ47_10595).
Step 2: Acetyl phosphate <=> Acetate. ATP + Acetate <=> ADP + Acetyl phosphate (R00315, EC 2.7.2.1). Catalysed by acetate kinase: ackA (HWQ47_10600).

Further reactions:
- Sulfoacetaldehyde => Acetyl phosphate + Sulfite. Sulfoacetaldehyde + Orthophosphate <=> Acetyl phosphate + Sulfite (R05651, EC 2.3.3.15). Catalysed by sulfoacetaldehyde acetyltransferase: xsc (HWQ47_17635).
- Taurine => Sulfoacetaldehyde. Taurine + H2O + 2 Ferricytochrome c <=> Sulfoacetaldehyde + Ammonia + 2 Ferrocytochrome c + 2 H+ (R01685, EC 1.4.2.-). Catalysed by taurine dehydrogenase large subunit: HWQ47_17650.
- Taurine => 5-L-Glutamyl-taurine. (5-L-Glutamyl)-peptide + Taurine <=> Peptide + 5-L-Glutamyl-taurine (R01687, EC 2.3.2.2). Catalysed by gamma-glutamyltranspeptidase / glutathione hydrolase: ggt (HWQ47_10785).
- L-Alanine <=> Pyruvate. L-Alanine + NAD+ + H2O <=> Pyruvate + Ammonia + NADH + H+ (R00396, EC 1.4.1.1). Catalysed by alanine dehydrogenase: ald (HWQ47_13855).

Modules complete in this genome:
- Phosphate acetyltransferase-acetate kinase pathway, acetyl-CoA => acetate (M00579)
